Oxidative Phosphorylation in Helicobacter pylori 26695
Subsystem of Helicobacter_pylori_26695_SEED_model (dengxiao01/model_contorl), a genome-scale metabolic model of Helicobacter pylori 26695. It holds 5 reactions and 15 genes.
The model file names no subsystems; reactions are grouped by the subsystem or pathway that their identifiers have in BiGG, VMH, KEGG or MetaCyc, so a group may be only a fragment of its pathway.

1. mnxr145285c3, EC 3.1.3.1, 3.1.3.2, 3.6.1.1, 3.6.2.1
   diphosphate + H2O -> H(+) + 2 phosphate  (cytoplasm)
   Genes: peg.612

2. mnxr96434c3c2, EC 3.6.3.-, 3.6.3.8
   Ca(2+) [extracellular region] + ATP [cytoplasm] + H2O [cytoplasm] -> Ca(2+) [cytoplasm] + H(+) [cytoplasm] + ADP [cytoplasm] + phosphate [cytoplasm]

3. mnxr99641c3, EC 1.3.5.1, 1.3.99.1
   ubiquinol-8 + fumarate <-> ubiquinone-8 + succinate  (cytoplasm)
   Genes: peg.188 and peg.189

4. mnxr153059c2c3, EC 3.6.3.14, 7.1.2.2
   4 PMF [extracellular region] + H(+) [cytoplasm] + ADP [cytoplasm] + phosphate [cytoplasm] <-> 4 PMF [cytoplasm] + ATP [cytoplasm] + H2O [cytoplasm]
   Genes: peg.1118 and peg.1119 and peg.1120 and peg.1122 and peg.1123

5. mnxr97035c3c2
   5 PMF [cytoplasm] + 2 ubiquinol-8 [cytoplasm] + O2 [cytoplasm] -> 5 PMF [extracellular region] + 2 ubiquinone-8 [cytoplasm] + 2 H2O [cytoplasm]
   Genes: (peg.1318 and peg.1319 and peg.1320 and peg.1321 and peg.1582) or (peg.1582 and peg.4430 and peg.4431)